De Novo Triacylglycerol Biosynthesis TG(18:2(9Z,12Z)/20:3(5Z,8Z,11Z)/22:4(7Z,10Z,13Z,16Z)) (SMP0024257, PW025132)

Organism: Homo sapiens
Category: Metabolic

Summary:
A triglyceride (TG, triacylglycerol, TAG, or triacylglyceride) is an ester derived from glycerol and three fatty acids. Triglycerides are the main constituents of body fat in humans and other animals, as well as vegetable fat. They are also present in the blood to enable the bidirectional transference of adipose fat and blood glucose from the liver, and are a major component of human skin oils. (Wikipedia) De novo biosynthesis of triglycerides is also known as the phosphatidic acid pathway, and it is mainly associated with the liver and adipose tissue. All membrane-localized enzymes are coloured dark green in the image. First, dihydroxyacetone phosphate (or glycerone phosphate) from glycolysis is used by the cytosolic enzyme glycerol-3-phosphate dehydrogenase [NAD(+)] to synthesize sn-glycerol 3-phosphate. Second, the mitochondrial outer membrane enzyme glycerol-3-phosphate acyltransferase esterifies an acyl-group to the sn-1 position of sn-glycerol 3-phosphate to form 1-acyl-sn-glycerol 3-phosphate (lysophosphatidic acid or LPA). The next three steps are localized to the endoplasmic reticulum membrane. The enzyme 1-acyl-sn-glycerol-3-phosphate acyltransferase converts LPA into phosphatidic acid (1,2-diacyl-sn-glycerol 3-phosphate) by esterifying an acyl-group to the sn-2 position of the glycerol backbone. Next, magnesium-dependent phosphatidate phosphatase catalyzes the conversion of phosphatidic acid into diacylglycerol. Last, the enzyme diacylglycerol O-acyltransferase synthesizes triacylglycerol from diacylglycerol and a fatty acyl-CoA.

Steps:
1. NADH + Dihydroxyacetone phosphate + Hydrogen Ion => NAD + Glycerol 3-phosphate; catalysed by Glycerol-3-phosphate dehydrogenase [NAD(+)], cytoplasmic (GPD1)
2. Linoleoyl-CoA + Glycerol 3-phosphate => Coenzyme A + LPA(18:2(9Z,12Z)/0:0); catalysed by Glycerol-3-phosphate acyltransferase 1, mitochondrial (GPAM)
3. LPA(18:2(9Z,12Z)/0:0) + Meadoyl-CoA => Coenzyme A + PA(18:2(9Z,12Z)/20:3(5Z,8Z,11Z)); catalysed by 1-acyl-sn-glycerol-3-phosphate acyltransferase alpha (AGPAT1)
4. Water + PA(18:2(9Z,12Z)/20:3(5Z,8Z,11Z)) => Phosphate + DG(18:2(9Z,12Z)/20:3(5Z,8Z,11Z)/0:0); catalysed by Phosphatidate phosphatase LPIN1 (LPIN1)
5. DG(18:2(9Z,12Z)/20:3(5Z,8Z,11Z)/0:0) + Adrenoyl-CoA => Coenzyme A + TG(18:2(9Z,12Z)/20:3(5Z,8Z,11Z)/22:4(7Z,10Z,13Z,16Z)); catalysed by Diacylglycerol O-acyltransferase 1 (DGAT1)

Linked pathways:
Glycolysis via Dihydroxyacetone phosphate

Proteins:
Glycerol-3-phosphate acyltransferase 1, mitochondrial (GPAM, Q9HCL2); Glycerol-3-phosphate dehydrogenase [NAD(+)], cytoplasmic (GPD1, P21695); 1-acyl-sn-glycerol-3-phosphate acyltransferase alpha (AGPAT1, Q99943); Diacylglycerol O-acyltransferase 1 (DGAT1, O75907); Phosphatidate phosphatase LPIN1 (LPIN1, Q14693)

Metabolites:
Adrenoyl-CoA; Coenzyme A; DG(18:2(9Z,12Z)/20:3(5Z,8Z,11Z)/0:0); Dihydroxyacetone phosphate; Glycerol 3-phosphate; Hydrogen Ion; LPA(18:2(9Z,12Z)/0:0); Linoleoyl-CoA; Meadoyl-CoA; NAD; NADH; PA(18:2(9Z,12Z)/20:3(5Z,8Z,11Z)); Phosphate; TG(18:2(9Z,12Z)/20:3(5Z,8Z,11Z)/22:4(7Z,10Z,13Z,16Z)); Water

References:
PMID 18238778, PMID 21873652, PMID 16214399, PMID 8944226, PMID 24549054, PMID 7772607, PMID 14702039, PMID 17974005